bin_19 (msysbio/microbetag): Purine and Pyrimidine Biosynthesis
Organism: an organism or community that the file does not name
28 reactions and 25 genes.
The model file names no subsystems; reactions are grouped by the subsystem or pathway that their identifiers have in BiGG, VMH, KEGG or MetaCyc, so a group may be only a fragment of its pathway.

1. Adenylosuccinate synthase (ADSS), EC 6.3.4.4
   L-Aspartate + GTP + IMP -> N6-(1,2-Dicarboxyethyl)-AMP + GDP + 2 H+ + Phosphate  (cytosol)
   Genes: c_000000000003_809255_810550__

2. Adenylsuccinate lyase (ADSL1r), EC 4.3.2.2
   N6-(1,2-Dicarboxyethyl)-AMP <-> AMP + Fumarate  (cytosol)
   Genes: c_000000000008_7397_8692__

3. Adenylosuccinate lyase (ADSL2r), EC 4.3.2.2
   (S)-2-[5-Amino-1-(5-phospho-D-ribosyl)imidazole-4-carboxamido]succinate <-> 5-Amino-1-(5-Phospho-D-ribosyl)imidazole-4-carboxamide + Fumarate  (cytosol)
   Genes: c_000000000008_7397_8692__

4. Phosphoribosylaminoimidazolecarboxamide formyltransferase (AICART), EC 2.1.2.3
   10-Formyltetrahydrofolate + 5-Amino-1-(5-Phospho-D-ribosyl)imidazole-4-carboxamide <-> 5-Formamido-1-(5-phospho-D-ribosyl)imidazole-4-carboxamide + 5,6,7,8-Tetrahydrofolate  (cytosol)
   Genes: c_000000000005_93773_95173__ or c_000000002809_43168_43785__

5. IMP cyclohydrolase (IMPC), EC 2.1.2.3, 3.5.4.10
   H2O + IMP <-> 5-Formamido-1-(5-phospho-D-ribosyl)imidazole-4-carboxamide  (cytosol)
   Genes: c_000000000005_93773_95173__ or c_000000002809_43168_43785__

6. Phosphoribosylglycinamide formyltransferase (GARFT), EC 2.1.2.2
   10-Formyltetrahydrofolate + N1-(5-Phospho-D-ribosyl)glycinamide <-> N2-Formyl-N1-(5-phospho-D-ribosyl)glycinamide + H+ + 5,6,7,8-Tetrahydrofolate  (cytosol)
   Genes: c_000000000014_139994_140635__ or c_000000000045_45674_46984__

7. Phosphoribosylformylglycinamidine synthase (PRFGS), EC 6.3.5.3
   ATP + N2-Formyl-N1-(5-phospho-D-ribosyl)glycinamide + L-Glutamine + H2O -> ADP + 2-(Formamido)-N1-(5-phospho-D-ribosyl)acetamidine + L-Glutamate + 2 H+ + Phosphate  (cytosol)
   Genes: c_000000000003_306363_308729__ or c_000000000003_308754_309605__

8. Phosphoribosylaminoimidazole synthase (PRAIS), EC 6.3.3.1
   ATP + 2-(Formamido)-N1-(5-phospho-D-ribosyl)acetamidine -> ADP + 5-amino-1-(5-phospho-D-ribosyl)imidazole + H+ + Phosphate  (cytosol)
   Genes: c_000000000008_606319_607347__ or c_000000000045_45674_46984__

9. Phosphoribosylaminoimidazole carboxylase (AIRC2), EC 6.3.4.18
   5-amino-1-(5-phospho-D-ribosyl)imidazole + ATP + Bicarbonate -> 5-phosphoribosyl-5-carboxyaminoimidazole + ADP + H+ + Phosphate  (cytosol)
   Genes: c_000000000008_165472_166257__ or c_000000000502_111024_112139__

10. Phosphoribosylaminoimidazole carboxylase (mutase rxn) (AIRC3), EC 5.4.99.18
   5-amino-1-(5-phospho-D-ribosyl)imidazole-4-carboxylate <-> 5-phosphoribosyl-5-carboxyaminoimidazole  (cytosol)
   Genes: c_000000000008_165472_166257__ or c_000000000502_110509_111027__

11. Fumarate dependent DHORD (DHORDfum), EC 1.3.98.1
   (S)-Dihydroorotate + Fumarate -> Orotate + Succinate  (cytosol)
   Genes: c_000000000005_605827_606816__ or c_000000000045_108369_109445__

12. Orotate phosphoribosyltransferase (ORPT), EC 2.4.2.10
   Orotidine 5'-phosphate + Diphosphate <-> Orotate + 5-Phospho-alpha-D-ribose 1-diphosphate  (cytosol)
   Genes: c_000000000087_274530_275138__

13. Glutamine phosphoribosyldiphosphate amidotransferase (GLUPRT), EC 2.4.2.14
   L-Glutamine + H2O + 5-Phospho-alpha-D-ribose 1-diphosphate -> L-Glutamate + Diphosphate + 5-Phospho-beta-D-ribosylamine  (cytosol)
   Genes: c_000000000045_201906_203348__

14. Phosphoribosylglycinamide synthase (PRAGSr), EC 6.3.4.13
   ATP + Glycine + 5-Phospho-beta-D-ribosylamine <-> ADP + N1-(5-Phospho-D-ribosyl)glycinamide + H+ + Phosphate  (cytosol)
   Genes: c_000000000045_45674_46984__

15. GAR transformylase-T (GART), EC 2.1.2.-
   ATP + Formate + N1-(5-Phospho-D-ribosyl)glycinamide -> ADP + N2-Formyl-N1-(5-phospho-D-ribosyl)glycinamide + H+ + Phosphate  (cytosol)
   Genes: c_000000000014_139994_140635__

16. Aspartate carbamoyltransferase (ASPCT), EC 2.1.3.2
   L-Aspartate + Carbamoyl phosphate -> N-Carbamoyl-L-aspartate + H+ + Phosphate  (cytosol)
   Genes: c_000000000003_140402_141379__

17. Dihydroorotase (DHORTS), EC 3.5.2.3
   (S)-Dihydroorotate + H2O <-> N-Carbamoyl-L-aspartate + H+  (cytosol)
   Genes: c_000000000003_141424_142722__

18. CTP synthase (glutamine) (CTPS2), EC 6.3.4.2
   ATP + L-Glutamine + H2O + UTP -> ADP + CTP + L-Glutamate + 2 H+ + Phosphate  (cytosol)
   Genes: c_000000000255_112931_114607__

19. Dihydoorotic acid dehydrogenase (quinone8) (DHORD2)
   (S)-Dihydroorotate + Ubiquinone-8 -> Orotate + Ubiquinol-8  (cytosol)
   Genes: c_000000000045_108369_109445__

20. Dihydroorotic acid (menaquinone-8) (DHORD5)
   (S)-Dihydroorotate + Menaquinone 8 -> Menaquinol 8 + Orotate  (cytosol)
   Genes: c_000000000045_108369_109445__

21. Dihydoorotic acid dehydrogenase  irreversible (DHORDi), EC 1.3.99.11
   (S)-Dihydroorotate + O2 -> Hydrogen peroxide + Orotate  (cytosol)
   Genes: c_000000000045_108369_109445__

22. IMP dehydrogenase (IMPD), EC 1.1.1.205
   H2O + IMP + Nicotinamide adenine dinucleotide -> H+ + Nicotinamide adenine dinucleotide - reduced + Xanthosine 5'-phosphate  (cytosol)
   Genes: c_000000000014_345184_346665__

23. GMP synthase (GMPS), EC 6.3.5.2
   ATP + Ammonium + Xanthosine 5'-phosphate -> AMP + GMP + 2 H+ + Diphosphate  (cytosol)
   Genes: c_000000000045_300253_301791__

24. Guanylate kinase  GMPdATP (GK2), EC 2.7.4.8
   DATP + GMP <-> DADP + GDP  (cytosol)
   Genes: c_000000000321_194487_195122__

25. GMP synthase (GMPS2), EC 6.3.5.2
   ATP + L-Glutamine + H2O + Xanthosine 5'-phosphate -> AMP + L-Glutamate + GMP + 2 H+ + Diphosphate  (cytosol)
   Genes: c_000000000045_300253_301791__ or c_000000002570_64847_65545__

26. Orotidine-5'-phosphate decarboxylase (OMPDC), EC 4.1.1.23
   H+ + Orotidine 5'-phosphate -> CO2 + UMP  (cytosol)

27. Phosphoribosylaminoimidazolesuccinocarboxamide synthase (PRASCSi), EC 6.3.2.6
   5-amino-1-(5-phospho-D-ribosyl)imidazole-4-carboxylate + L-Aspartate + ATP -> (S)-2-[5-Amino-1-(5-phospho-D-ribosyl)imidazole-4-carboxamido]succinate + ADP + H+ + Phosphate  (cytosol)
   Genes: c_000000000008_434630_435529__

28. YUMP synthetase (YUMPS)
   Alpha-D-Ribose 5-phosphate + Uracil <-> H2O + Pseudouridine 5 phosphate  (cytosol)
   Genes: c_000000000045_257619_258620__

Genes: c_000000000008_7397_8692__, c_000000000003_809255_810550__, c_000000000005_93773_95173__, c_000000002809_43168_43785__, c_000000000008_165472_166257__, c_000000000502_111024_112139__, c_000000000502_110509_111027__, c_000000000003_140402_141379__, c_000000000255_112931_114607__, c_000000000045_108369_109445__, c_000000000005_605827_606816__, c_000000000003_141424_142722__, c_000000000014_139994_140635__, c_000000000045_45674_46984__, c_000000000321_194487_195122__, c_000000000045_201906_203348__, c_000000000045_300253_301791__, c_000000002570_64847_65545__, c_000000000014_345184_346665__, c_000000000087_274530_275138__, c_000000000008_606319_607347__, c_000000000008_434630_435529__, c_000000000003_306363_308729__, c_000000000003_308754_309605__, c_000000000045_257619_258620__